# Phospholipid Biosynthesis CL(15:1(11Z)/15:1(9Z)/20:0/20:1(13Z)) (PW761236)

Organism: Escherichia coli
Category: Metabolic

## Description
Phospholipids are membrane components in E. coli. The major phospholipids of E. coli are phosphatidylethanolamine, phosphatidylglycerol and cardiolipin. All phospholipids contain sn-glycerol-3-phosphate esterified with fatty acids at the sn-1 and sn-2 positions. The reaction starts from a glycerone phosphate (dihydroxyacetone phosphate) produced in glycolysis. The glycerone phosphate is transformed to a sn-glycerol 3-phosphate (glycerol 3 phosphate) by NADPH driven glycerol-3-phosphate dehydrogenase. Sn-glycerol 3-phosphate is transformed to a 1-acyl-sn-glycerol 3-phosphate(1-oleyl-2-lyso-phosphatidate , 1-palmitoylglycerol 3-phosphate , 1-stearoyl-sn-glycerol 3-phosphate). This can be achieve by a sn-glycerol-3-phosphate 1-0-acyltransferase that interacts either with a long-chain acyl-CoA or with an acyl-[acp]. The 1-acyl-sn-glycerol 3-phosphate is transformed into a 1,2-diacyl-sn-glycerol 3-phosphate through a 1-acylglycerol-3-phosphate O-acyltransferase. This compound is then converted into a CPD-diacylglycerol through a CTP (phosphatidate cytididyltransferase. CPD-diacylglycerol can be transformed either to a L-1-phosphatidylserine or a L-1-phosphatidylglycerol-phosphate through a phosphatidylserine synthase or a phosphatidylglycerophosphate synthase respectively. The L-1-phosphatidylserine transforms into L-1-phosphatidylethanolamine through a phosphatidylserine decarboxylase, o the other hand L-1-phosphatidylglycerol-phosphate gets transformed into a L-1-phosphatidyl-glycerol through a phosphatidylglycerophosphatase. These 2 products combines produce a cardiolipin and a ethanolamine. The L-1 phosphatidyl-glycerol can also interact with cardiolipin synthase resulting in a glycerol and a cardiolipin.

## References
PMID 26443744